Galactose metabolism in Klebsiella pneumoniae subsp pneumoniae Ecl8
Subsystem of AGORA2 Klebsiella pneumoniae subsp pneumoniae Ecl8, a genome-scale metabolic model of Klebsiella pneumoniae subsp pneumoniae Ecl8, version 2.01. It holds 13 reactions and 28 genes.
Reactions are grouped by the subsystem they have in other AGORA2 strains.

reaction | equation | compartment | EC | gene rule | PMID
GAL6PI: galactose-6-phosphate isomerase | 6-Phospho-D-galactose <=> D-Tagatose 6-phosphate | cytoplasm | 5.3.1.26 | BN373_RS21805 or WP_004177424.1 | -
GALCTND: galactonate dehydratase | D-Galactonate => 2-Dehydro-3-deoxy-D-galactonate + H2O | cytoplasm | 4.2.1.6 | BN373_RS01395 or BN373_RS01395 | -
DDGALK: 2-dehydro-3-deoxygalactonokinase | 2-Dehydro-3-deoxy-D-galactonate + ATP => 2-Dehydro-3-deoxy-D-galactonate 6-phosphate + ADP + H+ | cytoplasm | 2.7.1.58 | BN373_RS22410 or BN373_RS01385 | -
DDPGALA: 2-dehydro-3-deoxy-6-phosphogalactonate aldolase | 2-Dehydro-3-deoxy-D-galactonate 6-phosphate <=> Glyceraldehyde 3-phosphate + Pyruvate | cytoplasm | 4.1.2.21 | BN373_RS22405 or BN373_RS01390 or BN373_RS04450 | -
TGBPA: Tagatose-bisphosphate aldolase | D-Tagatose 1,6-biphosphate <=> Dihydroxyacetone phosphate + Glyceraldehyde 3-phosphate | cytoplasm | 4.1.2.40 | BN373_RS00955 | -
KLGH: 3-Ketolactose galactohydrolase | 3-Ketolactose + H2O <=> 3-Keto-beta-D-galactose + beta D-glucose | cytoplasm | - | WP_004222103.1 or WP_004223054.1 or BN373_RS23350 or BN373_RS13850 or BN373_RS19985 | -
LACZ: b-galactosidase | H2O + Lactose => D-Galactose + D-glucose | cytoplasm | 3.2.1.23 | BN373_RS19985 or BN373_RS13850 or BN373_RS23350 or WP_004223054.1 or WP_004222103.1 or BN373_RS13850 or BN373_RS23350 or WP_004222103.1 or WP_004223054.1 or BN373_RS19985 | -
GALK: Galactokinase | ATP + D-Galactose => ADP + D-galactopyranose 1-phosphate + H+ | cytoplasm | 2.7.1.6 | BN373_RS17930 or WP_004179071.1 | -
GALT: Galactose-1-Phosphate Uridylyltransferase | D-galactopyranose 1-phosphate + H+ + UTP <=> Diphosphate + UDP-D-galactose(2-) | cytoplasm | 2.7.7.10, 2.7.7.64 | BN373_RS25915 or WP_032448147.1 or BN373_RS25920 or WP_032448149.1 | -
UDPG4E: UDPglucose 4-Epimerase | UDPglucose <=> UDP-D-galactose(2-) | cytoplasm | 5.1.3.2 | BN373_RS17925 or WP_002895150.1 or BN373_RS22930 | -
UGLT: UDPglucose-Hexose-1-Phosphate Uridylyltransferase | D-galactopyranose 1-phosphate + UDPglucose <=> D-Glucose 1-phosphate + UDP-D-galactose(2-) | cytoplasm | 2.7.7.12 | - | -
GALU: UTP-Glucose-1-Phosphate Uridylyltransferase | D-Glucose 1-phosphate + H+ + UTP <=> Diphosphate + UDPglucose | cytoplasm | 2.7.7.9 | WP_002910105.1 or BN373_RS10855 or WP_004899443.1 or BN373_RS09340 | -
LHAH: 1,4-Lactone hydroxyacylhydrolase | 1,4-Lactone + H2O <=> 4-Hydroxyacid + H+ | cytoplasm | - | WP_002889433.1 | -

Genes: BN373_RS22410, BN373_RS01385, BN373_RS22405, BN373_RS01390, BN373_RS04450, BN373_RS21805, WP_004177424.1, BN373_RS01395, BN373_RS17930, WP_004179071.1, BN373_RS25915, WP_032448147.1, BN373_RS25920, WP_032448149.1, WP_002910105.1, BN373_RS10855, WP_004899443.1, BN373_RS09340, WP_004222103.1, WP_004223054.1, BN373_RS23350, BN373_RS13850, BN373_RS19985, WP_002889433.1, BN373_RS00955, BN373_RS17925, WP_002895150.1, BN373_RS22930